# Bacterial secretion system - Citrobacter sp. CFNIH10
KEGG pathway cir03070
Organism: Citrobacter sp. CFNIH10 (Prokaryotes > Bacteria > Enterobacteria > Citrobacter)
The steps and any description are KEGG's general ones. This genome's genes are matched to them by orthology.
Class: Environmental Information Processing > Membrane transport

[Genes]
* C2U53_05705: outer membrane channel protein TolC [K12340]
* secD (C2U53_15625): protein translocase subunit SecD [K03072]
* C2U53_15630: protein translocase subunit SecF [K03074]
* C2U53_11255: protein translocase subunit SecE [K03073]
* C2U53_06565: preprotein translocase subunit SecG [K03075]
* C2U53_07210: preprotein translocase subunit SecY [K03076]
* C2U53_15620: preprotein translocase subunit YajC [K03210]
* C2U53_09700: membrane protein insertase YidC [K03217]
* C2U53_04390: preprotein translocase subunit SecA [K03070; EC 7.4.2.8]
* C2U53_04395: secA regulator SecM [K13301]
* C2U53_08010: signal recognition particle-docking protein FtsY [K03110]
* C2U53_08905: protein-export protein SecB [K03071]
* C2U53_29395: signal recognition particle protein [K03106; EC 3.6.5.4]
* C2U53_10370: Sec-independent protein translocase protein TatA [K03116]
* C2U53_10375: twin-arginine translocase subunit TatB [K03117]
* tatC (C2U53_10380): twin-arginine translocase subunit TatC [K03118]
* C2U53_16695: twin-arginine translocase subunit TatE [K03425]
* C2U53_27625: lytic transglycosylase [K03194]
* C2U53_02680: traL protein [K03194]
* C2U53_02695: type IV secretion system protein VirB3 [K03198]
* C2U53_02790: type IV secretion system protein [K03200]
* C2U53_02765: conjugal transfer protein TraO [K03204]
* C2U53_02955: conjugal transfer protein TraO [K03204]
* C2U53_02780: conjugal transfer protein TraD [K03201]
* C2U53_02770: type IV secretion system protein VirB8 [K03203]
* C2U53_02960: type IV secretion system protein VirB8 [K03203]
* C2U53_02760: conjugal transfer protein TraF [K03195]
* C2U53_02950: conjugal transfer protein TraF [K03195]
* C2U53_02755: conjugal transfer protein TraG [K03196; EC 7.4.2.8]
* C2U53_02945: conjugal transfer protein TraG [K03196; EC 7.4.2.8]
* C2U53_08170: type VI secretion system tip protein VgrG [K11904]
* C2U53_05450: type VI secretion system tip protein VgrG [K11904]
* C2U53_05470: type VI secretion system tip protein VgrG [K11904]
* C2U53_28335: type VI secretion system tip protein VgrG [K11904]
* C2U53_05440: type VI secretion system tube protein Hcp [K11903]
* C2U53_05400: type VI secretion system lipoprotein TssJ [K11906]
* icmF (C2U53_05370): type VI secretion system membrane subunit TssM [K11891]
* C2U53_05390: hypothetical protein [K11892]
* clpV (C2U53_05385): type VI secretion system ATPase TssH [K11907]
